# Cardiolipin Biosynthesis CL(18:2(9Z,12Z)/16:1(9Z)/18:1(9Z)/18:2(9Z,12Z)) (SMP0217079)

Organism: Homo sapiens
Category: Metabolic

## Description
Cardiolipin (CL) is an important component of the inner mitochondrial membrane where it constitutes about 20% of the total lipid composition. It is essential for the optimal function of numerous enzymes that are involved in mitochondrial energy metabolism (Wikipedia). Cardiolipin biosynthesis occurs mainly in the mitochondria, but there also exists an alternative synthesis route for CDP-diacylglycerol that takes place in the endoplasmic reticulum. This second route may supplement this pathway. All membrane-localized enzymes are coloured dark green in the image. First, dihydroxyacetone phosphate (or glycerone phosphate) from glycolysis is used by the cytosolic enzyme glycerol-3-phosphate dehydrogenase [NAD(+)] to synthesize sn-glycerol 3-phosphate. Second, the mitochondrial outer membrane enzyme glycerol-3-phosphate acyltransferase esterifies an acyl-group to the sn-1 position of sn-glycerol 3-phosphate to form 1-acyl-sn-glycerol 3-phosphate (lysophosphatidic acid or LPA). Third, the enzyme 1-acyl-sn-glycerol-3-phosphate acyltransferase converts LPA into phosphatidic acid (PA or 1,2-diacyl-sn-glycerol 3-phosphate) by esterifying an acyl-group to the sn-2 position of the glycerol backbone. PA is then transferred to the inner mitochondrial membrane to continue cardiolipin synthesis. Fourth, magnesium-dependent phosphatidate cytidylyltransferase catalyzes the conversion of PA into CDP-diacylglycerol. Fifth, CDP-diacylglycerol--glycerol-3-phosphate 3-phosphatidyltransferase synthesizes phosphatidylglycerophosphate (PGP). Sixth, phosphatidylglycerophosphatase and protein-tyrosine phosphatase dephosphorylates PGP to form phosphatidylglycerol (PG). Last, cardiolipin synthase catalyzes the synthesis of cardiolipin by transferring a phosphatidyl group from a second CDP-diacylglycerol to PG. It requires a divalent metal cation cofactor.

## References
PMID 16678169, PMID 21173190, PMID 22409430, PMID 16460752, PMID 24549054, PMID 7772607, PMID 14702039, PMID 17974005